One subsystem of MAG9 (Sahak212/metabolic_models), a genome-scale metabolic model of an organism or community that the file does not name: 6 reactions and 4 genes.

1. fumarate reductase, EC 1.3.5.1
   Fumarate + Menaquinol 8 → Succinate + Menaquinone 8  (cytosol)
   Genes: contig_24_pilon_pilon_145007_143460 and (scaffold_413_pilon_pilon_63797_62124 or scaffold_413_pilon_pilon_58737_57265 or scaffold_413_pilon_pilon_56600_55116)

2. fumarate reductase complex (i.e. FRD, involved in anaerobic respiration, repressed in aerobic respiration), EC 1.3.5.1
   Succinate + Ubiquinone-8 → Fumarate + Ubiquinol-8  (cytosol)
   Genes: contig_24_pilon_pilon_145007_143460

3. fumarate reductase, EC 1.3.5.1
   Fumarate + 2-Demethylmenaquinol 8 → Succinate + 2-Demethylmenaquinone 8  (cytosol)
   Genes: contig_24_pilon_pilon_145007_143460 and (scaffold_413_pilon_pilon_63797_62124 or scaffold_413_pilon_pilon_58737_57265 or scaffold_413_pilon_pilon_56600_55116)

4. Succinic dehydrogenase, EC 1.3.5.1
   Succinate + Ubiquinone-6 → Fumarate + Ubiquinol-6  (cytosol)
   Genes: contig_24_pilon_pilon_145007_143460

5. succinate dehydrogenase (menaquinol 7:0 proton), EC 1.3.5.1
   Fumarate [cytosol] + mql7 [extracellular space] ⇌ Succinate [cytosol] + Menaquinone 7 [extracellular space]
   Genes: contig_24_pilon_pilon_145007_143460 and (scaffold_413_pilon_pilon_63797_62124 or scaffold_413_pilon_pilon_58737_57265 or scaffold_413_pilon_pilon_56600_55116)

6. succinate dehydrogenase (methylmenaquinol 7: 0proton), EC 1.3.5.1
   Fumarate [cytosol] + methymenaquinol 7 [extracellular space] → Succinate [cytosol] + methylmenaquinone 7 [extracellular space]
   Genes: contig_24_pilon_pilon_145007_143460 and (scaffold_413_pilon_pilon_63797_62124 or scaffold_413_pilon_pilon_58737_57265 or scaffold_413_pilon_pilon_56600_55116)

Genes: contig_24_pilon_pilon_145007_143460, scaffold_413_pilon_pilon_63797_62124, scaffold_413_pilon_pilon_58737_57265, scaffold_413_pilon_pilon_56600_55116

Subsystem: succinate to chytochrome c oxidase via cytochrome c6